One subsystem of AGORA2 Enterococcus faecalis B1623, a genome-scale metabolic model of Enterococcus faecalis B1623, version 2.01: 9 reactions and 10 genes.

1. tRNA uracil 4-sulfurtransferase
   Adenylyl-[ThiS protein] + S-sulfanylcysteine-[IscS protein] + NADPH ⇌ AMP + HS-[IscS protein] + NADP+ + Thiocarboxy-[ThiS protein]  (cytosol)
   Genes: 1157347.3.41_15.peg

2. thiazole phosphate synthesis
   ATP + L-cysteine + 1-deoxy-D-xylulose 5-phosphate + L-tyrosine → 4-Hydroxy-benzyl alcohol + 4-Methyl-5-(2-phosphoethyl)-thiazole + L-alanine + AMP + CO2 + H2O + H+ + Diphosphate  (cytosol)
   Genes: unknown genes and (S9C_RS18245 or S9C_RS16275) and unknown gene

3. thiamine-phosphate diphosphorylase, EC 2.5.1.3
   2-Methyl-4-amino-5-hydroxymethylpyrimidine diphosphate + 4-Methyl-5-(2-phosphoethyl)-thiazole + H+ → Diphosphate + Thiamin monophosphate  (cytosol)
   Genes: S9C_RS19200

4. Thiamine-phosphate diphosphorylase
   2-Methyl-4-amino-5-hydroxymethylpyrimidine diphosphate + 4-Methyl-5-[2-(phosphonooxy)ethyl]-1,3-thiazole-2-carboxylate + 2 H+ ⇌ CO2 + Diphosphate + Thiamin monophosphate  (cytosol)
   Genes: 1157347.3.2993_5.peg

5. Thiamin Pyrophosphokinase (Ec 2.7.6.2)
   ATP + Thiamin → AMP + H+ + Thiamine diphosphate  (cytosol)
   Genes: S9C_RS05515

6. thiaminase, EC 3.5.99.2
   H2O + Thiamin → 4-Amino-5-hydroxymethyl-2-methylpyrimidine + 4-Methyl-5-(2-hydroxyethyl)-thiazole + H+  (cytosol)
   Genes: S9C_RS19155

7. hydroxymethylpyrimidine kinase (ATP), EC 2.7.1.49
   4-Amino-5-hydroxymethyl-2-methylpyrimidine + ATP → 4-Amino-2-methyl-5-phosphomethylpyrimidine + ADP + H+  (cytosol)
   Genes: S9C_RS19195

8. phosphomethylpyrimidine kinase, EC 2.7.4.7
   4-Amino-2-methyl-5-phosphomethylpyrimidine + ATP → 2-Methyl-4-amino-5-hydroxymethylpyrimidine diphosphate + ADP  (cytosol)
   Genes: 1157347.3.2992_18.peg

9. hydroxyethylthiazole kinase, EC 2.7.1.50
   4-Methyl-5-(2-hydroxyethyl)-thiazole + ATP → 4-Methyl-5-(2-phosphoethyl)-thiazole + ADP + H+  (cytosol)
   Genes: S9C_RS19205

Subsystem: Thiamine metabolism